Sporosarcina_sp_MAG_01_testmultiplegenomes (TheMEMOLab/SalmonMicrobialGenomeAtlas_SMGA): Cholesterol metabolism
Organism: an organism or community that the file does not name
3 reactions and 2 genes.

reaction | equation | compartment | EC | gene rule | PMID
Dimethylallyltranstransferase | Dimethylallyl diphosphate + Isopentenyl diphosphate -> Geranyl diphosphate + Diphosphate | cytosol | 2.5.1.1 | - | -
Geranyltranstransferase | Geranyl diphosphate + Isopentenyl diphosphate -> Farnesyl diphosphate + Diphosphate | cytosol | 2.5.1.10 | Sporosarcina_sp._MAG_01__testmultiplegenomes.RAST.CDS.1128 | -
Farnesyltranstransferase (Trans, Trans, Cis-Geranylgeranyl Diphosphate-Generating) | Farnesyl diphosphate + Isopentenyl diphosphate -> Diphosphate + trans,trans,cis-Geranylgeranyl diphosphate | cytosol | 2.5.1.- | Sporosarcina_sp._MAG_01__testmultiplegenomes.RAST.CDS.1350 | -

Genes: Sporosarcina_sp._MAG_01__testmultiplegenomes.RAST.CDS.1350, Sporosarcina_sp._MAG_01__testmultiplegenomes.RAST.CDS.1128